One subsystem of Path2Models BMID000000141982, a genome-scale metabolic model of Wolinella succinogenes (strain ATCC 29543 / DSM 1740 / LMG 7466 / NCTC 11488 / FDC 602W): 1 reaction and 1 gene.
The model assigns no subsystems; reactions are grouped by the KEGG pathway of their KEGG reaction, so a group may be only a fragment of its pathway. Arrows are two-way because the pipeline did not curate directions.

- CoA + 3-oxo-3-phenylpropionyl-CoA <-> acetyl-CoA(4-) + benzoyl-CoA in the intracellular. R05506 (EC 2.3.1.-, 2.3.1.16), encoded by WS0665.

Subsystem: Ethylbenzene degradation